Citrate Lyase Activation (SMP0487813)

Organism: Capnocytophaga sputigena ATCC 33612
Category: Metabolite Pathway / Metabolic
Propagated by homology from SMP0002087

Description:
The citrate lyase activation starts with a 3-dephospho-CoA reacting with ATP and a hydrogen ion through a triphosphoribosyl-dephospho-CoA synthase resulting in a adenine and a 2'-(5'-triphospho-alpha-D-ribosyl)-3'-dephospho-CoA. The latter compound in turn reacts with with a citrate lyase acyl-carrier protein through a apo-citrate lyase phosphoribosyl-dephospho-CoA transferase resulting in the release of a pyrophosphate and a hydrogen ion and a holo citrate lyase acyl-carrier protein.This protein complex can either react with a hydrogen ion and a acetate resulting in the release of a water and an acetyl-holo citrate lyase acyl-carrier protein. The holo acyl-carrier protein creacts with an ATP and an acetate through a citrate lyase synthase resulting in the release of an AMP, a pyrophosphate and an acetyl-holo citrate lyase acyl-ccarrier protein. The holo citrate lyase acyl-carrier protein can also interact with an S-acetyl phosphopantethiene resulting in the release of a 4-phosphopantethiene and an acetyl-holo citrate lyase acyl-carrier protein.